A KEGG organism pathway
Organism: Chlamydia trachomatis L2b/Ams5 (Prokaryotes > Bacteria > Chlamydiota > Chlamydia)
Derived from the reference map by orthology, which does not show that the pathway is active here.

Reactions:
L-Selenocysteine => L-Alanine + Hydrogen selenide. L-Selenocysteine + Reduced acceptor <=> Hydrogen selenide + L-Alanine + Acceptor (R03599, EC 4.4.1.16). Catalysed by cysteine desulfurase / selenocysteine lyase: L2BAMS5_00727.
L-Selenomethionine => Selenomethionyl-tRNA(Met). ATP + L-Selenomethionine + tRNA(Met) <=> AMP + Diphosphate + Selenomethionyl-tRNA(Met) (R04773, EC 6.1.1.10). Catalysed by methionyl-tRNA synthetase: L2BAMS5_00034.
Selenite => Hydrogen selenide. Hydrogen selenide + 3 NADP+ + 3 H2O <=> Selenite + 3 NADPH + 5 H+ (R03596, EC 1.8.1.9). Catalysed by thioredoxin reductase (NADPH): L2BAMS5_00100.
Methylselenic acid => Methaneselenol. 2 NADPH + 2 H+ + Methylselenic acid <=> 2 NADP+ + 2 H2O + Methaneselenol (R09372, EC 1.8.1.9). Catalysed by thioredoxin reductase (NADPH): L2BAMS5_00100.

The pathway described above: Selenocompound metabolism - Chlamydia trachomatis L2b/Ams5
KEGG pathway ctlz00450
Class: Metabolism > Metabolism of other amino acids
